A KEGG organism pathway
Organism: Candidatus Carsonella ruddii HC (Prokaryotes > Bacteria > other Gammaproteobacteria > Carsonella)
Genes are placed on KEGG's reference pathway by orthology. The organism may not use every step.

## Reactions
  Glycine => L-Serine. 5,10-Methylenetetrahydrofolate + Glycine + H2O <=> Tetrahydrofolate + L-Serine (R00945, EC 2.1.2.1). Catalysed by glycine hydroxymethyltransferase: glyA (A353_032).
  L-Serine => 5,10-Methylenetetrahydromethanopterin. L-Serine + 5,6,7,8-Tetrahydromethanopterin <=> 5,10-Methylenetetrahydromethanopterin + Glycine + H2O (R09099, EC 2.1.2.1). Catalysed by glycine hydroxymethyltransferase: glyA.

The pathway described above: Methane metabolism - Candidatus Carsonella ruddii HC
KEGG pathway crh00680
Class: Metabolism > Energy metabolism
